Exchange and demand reactions in an organism or community that the file does not name
Subsystem of B. uniformis H1 (complicatedZ/CGP), a genome-scale metabolic model of an organism or community that the file does not name. It holds 61 reactions.

Boundary reactions, extracellular, both ways: H+; Adenosine; Fumarate; Urea; Succinate; Pb; Deoxyuridine; PPi; Cd2+; Cbl; Inosine; H2O; Cytidine; Cu2+; Thymidine; chromate; NH3; K+; Phosphate; Deoxyadenosine; Zn2+; Uridine; D-Glucose; Deoxycytidine; Dulcose; Spermidine; Xylose; Deoxyguanosine; Putrescine; Glucuronate; Deoxyinosine; D-Galacturonate; Galactose; Fe2+; Na+; Mn2+; Guanosine; Cl-; Hg2+; D-Malate; L-Fucose; Sulfate; Vitamin B12; L-Rhamnose; L-Lysine; Adenine; Calomide; Oxalate; Formate; Mg; fe3; O2; Methanol; CO2; Enterobactin; Fe-enterochlin.

Boundary reactions, cytosol, leaves the system: S-Adenosyl-4-methylthio-2-oxobutanoate; Biomass; glycogen(n-1); 5'-Deoxyadenosine; p-Cresol.